MetaCyc:adenosine nucleotides degradation I in an organism or community that the file does not name
Subsystem of Model Exported from COBRA Toolbox (emilpaulitz/PCM), a genome-scale metabolic model of an organism or community that the file does not name. It holds 4 reactions.

reaction | equation | compartment | EC | gene rule | PMID
AMP aminohydrolase | Adenosine 5-monophosphate + H2O, water + H+, proton => Inosine 5-Monophosphate + Ammonia | chloroplast | - | - | -
IMP:NAD+ oxidoreductase | H2O, water + H+, proton + Inosine 5-Monophosphate + NAD+ => NADH + Xanthosine 5'-phosphate | chloroplast | - | - | -
IMP:NAD+ oxidoreductase (reversible) | NADH + Xanthosine 5'-phosphate => H2O, water + H+, proton + Inosine 5-Monophosphate + NAD+ | chloroplast | - | - | -
inosine ribohydrolase | H2O, water + Inosine => Hypoxanthine + D-Ribose | chloroplast | - | - | -